One subsystem of blankName (saracardoso/Metabolic_Models), a genome-scale metabolic model of Homo sapiens: 15 reactions and 45 genes.

- 5-formiminotetrahydrofolate + glutamate -> H+ + N-formimino-L-glutamate + THF in the cytosol. MAR04658 (EC 2.1.2.5), encoded by FTCD. PMID 10773664, 13672973, 14697341, 15272307, 7050870, 9677387. Closed in the default model.
- 4-aminobutyrate + ATP + histidine -> AMP + H+ + homocarnosine + PPi in the cytosol. Formation of homocarnosine (EC 6.3.2.11), encoded by CARNS1. PMID 448355, 487087. Closed in the default model.
- H2O + homocarnosine -> 4-aminobutyrate + histidine in the cytosol. Hydrolysis of homocarnosine (EC 3.4.13.18, 3.4.13.20), encoded by CNDP2 or CNDP1. PMID 2334521, 4026801. Closed in the default model.
- H+ + histidine -> CO2 + histamine in the cytosol. MAR04428 (EC 4.1.1.22, 4.1.1.28), encoded by DDC or HDC. PMID 11513473, 6778871.
- histamine + SAM -> H+ + N-methylhistamine + SAH in the cytosol. MAR04429 (EC 2.1.1.8), encoded by HNMT.
- H2O + N-methylhistamine + O2 -> H+ + H2O2 + methylimidazole-acetaldehyde + NH3 in the cytosol. MAR04430 (EC 1.4.3.4), encoded by AOC1 or MAOB or AOC3 or AOC2 or MAOA.
- H2O + methylimidazole-acetaldehyde + NAD+ -> 2 H+ + methylimidazoleacetic acid + NADH in the cytosol. MAR04431 (EC 1.2.1.5), encoded by ALDH3B1 or ALDH3A1 or ALDH3B2 or ALDH1A3.
- H2O + histamine + O2 -> H+ + H2O2 + imidazole-4-acetaldehyde + NH3 in the cytosol. MAR08783 (EC 1.4.3.6, 1.4.3.21, 1.4.3.22), encoded by AOC1 or AOC3 or AOC2.
- H2O + imidazole-4-acetaldehyde + NAD+ -> 2 H+ + imidazole-4-acetate + NADH in the cytosol. MAR08784 (EC 1.2.1.3), encoded by ALDH3A2 or ALDH2 or ALDH1B1 or ALDH9A1 or ALDH7A1.
- histidine -> H+ + NH3 + urocanate in the cytosol. MAR04437 (EC 4.3.1.3), encoded by HAL. PMID 9432011.
- H2O + urocanate -> 4-imidazolone-5-propanoate in the cytosol. MAR04712 (EC 4.2.1.49), encoded by UROC1. PMID 14702039. Closed in the default model.
- 4-imidazolone-5-propanoate + H2O -> H+ + N-formimino-L-glutamate in the cytosol. MAR04660 (EC 3.5.2.7), encoded by AMDHD1. PMID 13739526, 13914653. Closed in the default model.
- histidine + SAM <-> H+ + SAH + 3-Methylhistidine in the cytosol. Formation of Methyl-Histidine (EC 2.1.1.-), no gene assigned. PMID 21962087.
- acetyl-CoA + S-[2-carboxy-1-(1H-imidazol-4-yl)ethyl]-L-cysteine -> CoA + H+ + N-acetyl-S-[2-carboxy-1-(1H-imidazol-4-yl)ethyl]-L-cysteine in the cytosol. MAR05338 (EC 2.3.1.199), encoded by ELOVL5 or ELOVL1 or ELOVL4 or ELOVL3 or ELOVL7 or ELOVL6 or ELOVL2. PMID 8898873, 11669511. Closed in the default model.
- H2O + N-acetyl-S-[2-carboxy-1-(1H-imidazol-4-yl)ethyl]-L-cysteine -> acetate + S-[2-carboxy-1-(1H-imidazol-4-yl)ethyl]-L-cysteine in the cytosol. MAR05339 (EC 3.5.1.-), encoded by SIRT2 or SIRT6 or ACER3 or SIRT1 or SIRT5 or OARD1 or ACY3 or MACROD1 or NAAA or SIRT3 or NTAQ1 or NTAN1 or MACROD2 or SIRT7. PMID 11669511, 8898873. Closed in the default model.

Subsystem: Histidine metabolism